One subsystem of 1307444.5 (emmamglass/PATHGENN), a genome-scale metabolic model of Fusobacterium hwasookii ChDC F300: 12 reactions and 13 genes.
The model file names no subsystems; reactions are grouped by the subsystem or pathway that their identifiers have in BiGG, VMH, KEGG or MetaCyc, so a group may be only a fragment of its pathway.
Identifiers like fhw:RN87_02200 are KEGG genes, often of other species, which seem to stand in for this genome's matching genes.

1. L-Aspartate Oxidase, EC 1.4.3.16
   L-Aspartate + O2 -> H2O2 + Iminoaspartate  (cytosol)
   Genes: fhw:RN87_02200

2. Quinolinate Synthase, EC 2.5.1.72
   Glycerone-phosphate + Iminoaspartate -> Quinolinate + 2 H2O + Phosphate + H+  (cytosol)
   Genes: fhw:RN87_02205

3. Nicotinate D-ribonucleoside:orthophosphate ribosyltransferase, EC 2.4.2.1
   Nicotinate D-ribonucleoside + Phosphate <-> H+ + Niacin + Ribose 1-phosphate  (cytosol)
   Genes: apv:Apar_0977 or fhw:RN87_05250

4. Nicotinamidase, EC 3.5.1.19, 3.5.1.4
   Nicotinamide + H2O <-> Niacin + NH3  (cytosol)
   Genes: ful:C4N20_06840

5. Nicotinate Phosphoribosyltransferase, EC 2.4.2.11
   PPi + Nicotinate ribonucleotide <-> PRPP + Niacin  (cytosol)
   Genes: aaxa:NCTC10138_01451 or fhw:RN87_09795

6. N-Ribosylnicotinamide:orthophosphate ribosyltransferase, EC 2.4.2.1
   N-Ribosylnicotinamide + Phosphate <-> H+ + Nicotinamide + Ribose 1-phosphate  (cytosol)
   Genes: apv:Apar_0977 or fhw:RN87_05250

7. ATP:N-ribosylnicotinamide 5'-phosphotransferase, EC 2.7.1.22
   ATP + N-Ribosylnicotinamide <-> ADP + H+ + Nicotinamide ribonucleotide  (cytosol)
   Genes: smf:Smon_0517

8. Nicotinamide-D-ribonucleotide amidohydrolase, EC 3.5.1.42
   Nicotinamide ribonucleotide + H2O <-> Nicotinate ribonucleotide + NH3  (cytosol)
   Genes: fhw:RN87_03500

9. Atp:Nicotinamide-Nucleotide Adenylyltransferase, Nucleus, EC 2.7.7.1, 2.7.7.18
   ATP + Nicotinate ribonucleotide -> Deamido-NAD + PPi  (cytosol)
   Genes: clt:CM240_1495 or fhw:RN87_08860 or smf:Smon_0517

10. Nad(+) Synthetase, EC 6.3.1.5, 6.3.5.1
   ATP + NH3 + Deamido-NAD -> NAD + PPi + AMP + 2 H+  (cytosol)
   Genes: fhw:RN87_09305

11. Atp:Nicotinamide-Nucleotide Adenylyltransferase, Nucleus, EC 2.7.7.1, 2.7.7.18
   ATP + Nicotinamide ribonucleotide <-> NAD + PPi  (cytosol)
   Genes: clt:CM240_1495 or fhw:RN87_08860 or smf:Smon_0517

12. Rxnbwi-19.X, EC 2.7.1.23
   ATP + NAD <-> NADP + ADP + H+  (cytosol)
   Genes: fhw:RN87_10825

Subsystem: Nicotinate and nicotinamide metabolism